Organism: Mus musculus
Category: Metabolic

Summary
A triglyceride (TG, triacylglycerol, TAG, or triacylglyceride) is an ester derived from glycerol and three fatty acids. Triglycerides are the main constituents of body fat in humans and other animals, as well as vegetable fat. They are also present in the blood to enable the bidirectional transference of adipose fat and blood glucose from the liver, and are a major component of human skin oils (Wikipedia). De novo biosynthesis of triglycerides is also known as the phosphatidic acid pathway, and it is mainly associated with the liver and adipose tissue. All membrane-localized enzymes are coloured dark green in the image. First, dihydroxyacetone phosphate (or glycerone phosphate) from glycolysis is used by the cytosolic enzyme glycerol-3-phosphate dehydrogenase [NAD(+)] to synthesize sn-glycerol 3-phosphate. Second, the mitochondrial outer membrane enzyme glycerol-3-phosphate acyltransferase esterifies an acyl-group to the sn-1 position of sn-glycerol 3-phosphate to form 1-acyl-sn-glycerol 3-phosphate (lysophosphatidic acid or LPA). The next three steps are localized to the endoplasmic reticulum membrane. The enzyme 1-acyl-sn-glycerol-3-phosphate acyltransferase converts LPA into phosphatidic acid (1,2-diacyl-sn-glycerol 3-phosphate) by esterifying an acyl-group to the sn-2 position of the glycerol backbone. Next, magnesium-dependent phosphatidate phosphatase catalyzes the conversion of phosphatidic acid into diacylglycerol. Last, the enzyme diacylglycerol O-acyltransferase synthesizes triacylglycerol from diacylglycerol and a fatty acyl-CoA.

Reactions
1. NADH + Dihydroxyacetone phosphate + Hydrogen Ion => NAD + Glycerol 3-phosphate; enzyme: Glycerol-3-phosphate dehydrogenase [NAD(+)], cytoplasmic (Gpd1)
2. Docosanoyl-CoA + Glycerol 3-phosphate => Coenzyme A + LPA(22:0/0:0); enzyme: Glycerol-3-phosphate acyltransferase 1, mitochondrial (Gpam)
3. Transport: LPA(22:0/0:0) [Mitochondrial Outer Membrane] => LPA(22:0/0:0) [Endoplasmic Reticulum Membrane]
4. Isotetradecanoyl-CoA + LPA(22:0/0:0) => Coenzyme A + PA(22:0/i-14:0); enzyme: 1-acyl-sn-glycerol-3-phosphate acyltransferase beta (Agpat2)
5. Water + PA(22:0/i-14:0) => DG(22:0/i-14:0/0:0) + Phosphate; enzyme: Phosphatidate phosphatase LPIN1 (Lpin1)
6. DG(22:0/i-14:0/0:0) + Isoeicosanoyl-CoA => Coenzyme A + TG(22:0/i-14:0/i-20:0); enzyme: Diacylglycerol O-acyltransferase 1 (Dgat1)

Linked pathways
Glycolysis via Dihydroxyacetone phosphate

Proteins
Diacylglycerol O-acyltransferase 1 (Dgat1, Q9Z2A7); Glycerol-3-phosphate acyltransferase 1, mitochondrial (Gpam, Q61586); Phosphatidate phosphatase LPIN1 (Lpin1, Q91ZP3); 1-acyl-sn-glycerol-3-phosphate acyltransferase beta (Agpat2, Q8K3K7); Glycerol-3-phosphate dehydrogenase [NAD(+)], cytoplasmic (Gpd1, P13707)

Metabolites
Coenzyme A; DG(22:0/i-14:0/0:0); Dihydroxyacetone phosphate; Docosanoyl-CoA; Glycerol 3-phosphate; Hydrogen Ion; Isoeicosanoyl-CoA; Isotetradecanoyl-CoA; LPA(22:0/0:0); NAD; NADH; PA(22:0/i-14:0); Phosphate; TG(22:0/i-14:0/i-20:0); Water

Pathway: De Novo Triacylglycerol Biosynthesis TG(22:0/i-14:0/i-20:0) (SMP0102705, PW103745)